# Limonene and pinene degradation - Treponema pallidum subsp. pertenue CDC2
KEGG pathway tpc00903
Organism: Treponema pallidum subsp. pertenue CDC2 (Prokaryotes > Bacteria > Spirochaetota > Treponema)
Derived from the reference map by orthology, which does not show that the pathway is active here.
Class: Metabolism > Metabolism of terpenoids and polyketides

## Reactions
* (3S,6R)-6-Isopropenyl-3-methyl-2-oxo-oxepanone => (5R)-6-Hydroxy-5-isopropenyl-2-methylhexanoate. (3S,6R)-6-Isopropenyl-3-methyl-2-oxo-oxepanone + H2O <=> (5R)-6-Hydroxy-5-isopropenyl-2-methylhexanoate (R06391, EC 3.1.1.83). Catalysed by epsilon-lactone hydrolase: TPECDC2_0935.
* (4R,7R)-4-Isopropenyl-7-methyl-2-oxo-oxepanone => (3R)-6-Hydroxy-3-isopropenyl-heptanoate. (4R,7R)-4-Isopropenyl-7-methyl-2-oxo-oxepanone + H2O <=> (3R)-6-Hydroxy-3-isopropenyl-heptanoate (R06390, EC 3.1.1.83). Catalysed by epsilon-lactone hydrolase: TPECDC2_0935.
* (3S,6S)-6-Isopropenyl-3-methyl-2-oxo-oxepanone => (5S)-6-Hydroxy-5-isopropenyl-2-methylhexanoate. (3S,6S)-6-Isopropenyl-3-methyl-2-oxo-oxepanone + H2O <=> (5S)-6-Hydroxy-5-isopropenyl-2-methylhexanoate (R06393, EC 3.1.1.83). Catalysed by epsilon-lactone hydrolase: TPECDC2_0935.
* (4S,7R)-4-Isopropenyl-7-methyl-2-oxo-oxepanone => (3S)-6-Hydroxy-3-isopropenyl-heptanoate. (4S,7R)-4-Isopropenyl-7-methyl-2-oxo-oxepanone + H2O <=> (3S)-6-Hydroxy-3-isopropenyl-heptanoate (R06392, EC 3.1.1.83). Catalysed by epsilon-lactone hydrolase: TPECDC2_0935.
